# Cardiolipin Biosynthesis CL(10:0/a-17:0/i-20:0/i-24:0) (SMP0180066)

Organism: Homo sapiens
Category: Metabolic

## Reactions among these elements
1. Dihydroxyacetone phosphate + NADH => Glycerol 3-phosphate + NAD; catalyst: Glycerol-3-phosphate dehydrogenase [NAD(+)], cytoplasmic (GPD1)
2. Decanoyl-CoA + Glycerol 3-phosphate => Coenzyme A + LysoPA(10:0/0:0); catalyst: Glycerol-3-phosphate acyltransferase (GPAM), glycerol-3-phosphate acyltransferase
3. LysoPA(10:0/0:0) + Anteisoheptadecanoyl-CoA => Coenzyme A + PA(10:0/a-17:0); catalyst: 1-Acyl-sn-glycerol-3-phosphate acyltransferase epsilon

## Proteins
Glycerol-3-phosphate dehydrogenase [NAD(+)], cytoplasmic (GPD1, P21695); 1-Acyl-sn-glycerol-3-phosphate acyltransferase epsilon (AGPAT5, Q9NUQ2); Phosphatidate cytidylyltransferase 2 (CDS2, O95674); CDP-diacylglycerol--glycerol-3-phosphate 3-phosphatidyltransferase, mitochondrial (PGS1, Q32NB8); Phosphatidylglycerophosphatase and protein-tyrosine phosphatase 1 (PTPMT1, Q8WUK0); Cardiolipin synthase (CRLS1, Q9UJA2); Glycerol-3-phosphate acyltransferase

## Genes in the diagram
GPAM

## Metabolites
Anteisoheptadecanoyl-CoA; CDP-DG(i-20:0/i-24:0); Coenzyme A; Cytidine monophosphate; Cytidine triphosphate; Decanoyl-CoA; Dihydroxyacetone phosphate; Glycerol 3-phosphate; Hydrogen Ion; LysoPA(10:0/0:0); NAD; NADH; PA(10:0/a-17:0); PG(16:0/16:0); Phosphate; Pyrophosphate; Water

## Description
Cardiolipin (CL) is an important component of the inner mitochondrial membrane where it constitutes about 20% of the total lipid composition. It is essential for the optimal function of numerous enzymes that are involved in mitochondrial energy metabolism (Wikipedia). Cardiolipin biosynthesis occurs mainly in the mitochondria, but there also exists an alternative synthesis route for CDP-diacylglycerol that takes place in the endoplasmic reticulum. This second route may supplement this pathway. All membrane-localized enzymes are coloured dark green in the image. First, dihydroxyacetone phosphate (or glycerone phosphate) from glycolysis is used by the cytosolic enzyme glycerol-3-phosphate dehydrogenase [NAD(+)] to synthesize sn-glycerol 3-phosphate. Second, the mitochondrial outer membrane enzyme glycerol-3-phosphate acyltransferase esterifies an acyl-group to the sn-1 position of sn-glycerol 3-phosphate to form 1-acyl-sn-glycerol 3-phosphate (lysophosphatidic acid or LPA). Third, the enzyme 1-acyl-sn-glycerol-3-phosphate acyltransferase converts LPA into phosphatidic acid (PA or 1,2-diacyl-sn-glycerol 3-phosphate) by esterifying an acyl-group to the sn-2 position of the glycerol backbone. PA is then transferred to the inner mitochondrial membrane to continue cardiolipin synthesis. Fourth, magnesium-dependent phosphatidate cytidylyltransferase catalyzes the conversion of PA into CDP-diacylglycerol. Fifth, CDP-diacylglycerol--glycerol-3-phosphate 3-phosphatidyltransferase synthesizes phosphatidylglycerophosphate (PGP). Sixth, phosphatidylglycerophosphatase and protein-tyrosine phosphatase dephosphorylates PGP to form phosphatidylglycerol (PG). Last, cardiolipin synthase catalyzes the synthesis of cardiolipin by transferring a phosphatidyl group from a second CDP-diacylglycerol to PG. It requires a divalent metal cation cofactor.

## References
PMID 16678169, PMID 21173190, PMID 22409430, PMID 16460752, PMID 24549054, PMID 7772607, PMID 14702039, PMID 17974005